Phospholipid Biosynthesis CL(14:0/18:1(9Z)/17:0cycw7/14:0) (SMP0629908)

Organism: Bacteroides oleiciplenus YIT 12058
Category: Metabolite Pathway / Metabolic
Propagated by homology from SMP0001064

Summary
Phospholipids are membrane components in E. coli. The major phospholipids of E. coli are phosphatidylethanolamine, phosphatidylglycerol, and cardiolipin. All phospholipids contain sn-glycerol-3-phosphate esterified with fatty acids at the sn-1 and sn-2 positions. The reaction starts from a glycerone phosphate (dihydroxyacetone phosphate) produced in glycolysis. The glycerone phosphate is transformed into an sn-glycerol 3-phosphate (glycerol 3 phosphate) by NADPH-driven glycerol-3-phosphate dehydrogenase. sn-Glycerol 3-phosphate is transformed to a 1-acyl-sn-glycerol 3-phosphate (lysophosphatidic acid). This can be achieved by an sn-glycerol-3-phosphate acyltransferase that interacts either with a long-chain acyl-CoA or with an acyl-[acp]. The 1-acyl-sn-glycerol 3-phosphate is transformed into a 1,2-diacyl-sn-glycerol 3-phosphate (phosphatidic acid) through a 1-acylglycerol-3-phosphate O-acyltransferase. This compound is then converted into a CPD-diacylglycerol through a CTP phosphatidate cytididyltransferase. CPD-diacylglycerol can be transformed either into an L-1-phosphatidylserine or an L-1-phosphatidylglycerol-phosphate through a phosphatidylserine synthase or a phosphatidylglycerophosphate synthase, respectively. The L-1-phosphatidylserine transforms into L-1-phosphatidylethanolamine through a phosphatidylserine decarboxylase. On the other hand, L-1-phosphatidylglycerol-phosphate gets transformed into an L-1-phosphatidyl-glycerol through a phosphatidylglycerophosphatase. These 2 products combine to produce a cardiolipin and an ethanolamine. The L-1 phosphatidyl-glycerol can also interact with cardiolipin synthase resulting in a glycerol and a cardiolipin.

Reactions among these elements
1. PG(17:0cycw7/14:0) + PG(14:0/18:1(9Z)) => Glycerol + CL(14:0/18:1(9Z)/17:0cycw7/14:0); catalysed by cardiolipin synthase
2. LysoPA(14:0/0:0) + Oleoyl-CoA => Coenzyme A + PA(14:0/18:1(9Z)); catalysed by 1-Acyl-sn-glycerol-3-phosphate acyltransferase
3. PA(14:0/18:1(9Z)) + Hydrogen Ion + Cytidine triphosphate => Pyrophosphate + CDP-DG(14:0/18:1(9Z)); catalysed by Phosphatidate cytidylyltransferase

Proteins
Glycerol-3-phosphate dehydrogenase; Uncharacterized protein; 1-acyl-sn-glycerol-3-phosphate acyltransferase; Phosphatidate cytidylyltransferase; Cardiolipin synthase; Membrane protein; Pyruvate dehydrogenase

Genes in the diagram
HMPREF9447_03127, HMPREF9447_03138, HMPREF9447_03712, HMPREF9447_04250, HMPREF9447_03196, HMPREF9447_05011, HMPREF9447_00548, HMPREF9447_02626, HMPREF9447_03743, HMPREF9447_04295

Metabolites
acyl-[acp] ; a holo-[acyl-carrier protein]; Carbon dioxide; CDP-DG(14:0/18:1(9Z)); CDP-DG(17:0cycw7/14:0); CL(14:0/18:1(9Z)/17:0cycw7/14:0); Coenzyme A; Cytidine monophosphate; Cytidine triphosphate; Dihydroxyacetone phosphate; Ethanolamine; Glycerol; Glycerol 3-phosphate; Hydrogen Ion; L-Serine; LysoPA(14:0/0:0); NADP; NADPH; Oleoyl-CoA; PA(14:0/18:1(9Z)); PE(14:0/18:1(9Z)); PG(14:0/18:1(9Z)); PG(17:0cycw7/14:0); PGP(17:0cycw7/14:0); Phosphate; Phosphatidic Acid; Protein; PS(14:0/18:1(9Z)); Pyrophosphate; Tetradecanoyl-CoA ; Water